dTDP-D-angolosamine biosynthesis in an organism or community that the file does not name
Subsystem of kegg_model (ArnaudBelcour/kegg2bipartitegraph), a genome-scale metabolic model of an organism or community that the file does not name. It holds 4 reactions and 4 genes.

1. dTDP-4-dehydro-6-deoxy-alpha-D-glucopyranose hydro-lyase (dTDP-2,6-dideoxy-D-glycero-hex-2-enos-4-ulose-forming)
   dTDP-4-oxo-6-deoxy-D-glucose => dTDP-3,4-dioxo-2,6-dideoxy-D-glucose + H2O  (cytosol)
   Genes: K16435

2. R08927
   dTDP-3,4-dioxo-2,6-dideoxy-D-glucose => dTDP-3-oxo-2,6-dideoxy-D-glucose  (cytosol)
   Genes: K19859

3. R08928
   dTDP-3-oxo-2,6-dideoxy-D-glucose => dTDP-2,6-dideoxy-D-kanosamine  (cytosol)
   Genes: K16436

4. R08929
   dTDP-2,6-dideoxy-D-kanosamine => dTDP-D-angolosamine  (cytosol)
   Genes: K13332